Model Exported from COBRA Toolbox (Ampholyt/ppa-yli-comparison), a genome-scale metabolic model of an organism or community that the file does not name: subsystems with one or two reactions

1. panthetheine-phosphate adenylyltransferase, EC 2.7.7.3
   H+ + ATP + Pantetheine 4'-phosphate => Diphosphate + Dephospho-CoA  (mitochondrion)
Subsystem: Pantothenate and COA Biosynthesis

1. L-asparaginase, extracellular, EC 3.5.1.1, 3.5.1.38, 3.5.5.4
   H2O + L-Asparagine => Ammonium + L-Aspartate  (extracellular)
2. L-asparaginase, EC 3.5.1.1, 3.5.1.38, 3.5.5.4
   H2O + L-Asparagine => Ammonium + L-Aspartate  (cytoplasm)
Subsystem: Asparagine Metabolism

1. urea carboxylase, EC 6.3.4.6
   ATP + Bicarbonate + Urea <=> H+ + Phosphate + Allophanate + ADP  (cytoplasm)
2. allophanate hydrolase, EC 3.5.1.54
   H2O + 3 H+ + Allophanate => 2 CO2 + 2 Ammonium  (cytoplasm)
Subsystem: Nitrogen Metabolism